A KEGG organism pathway
Organism: Fusobacterium necrophorum subsp. funduliforme (Prokaryotes > Bacteria > Fusobacteriota > Fusobacterium)
The steps and any description are KEGG's general ones. This genome's genes are matched to them by orthology.

Reactions:
3'-Phosphoadenylyl sulfate => Sulfite. Thioredoxin + 3'-Phosphoadenylyl sulfate <=> Thioredoxin disulfide + Sulfite + Adenosine 3',5'-bisphosphate (R02021, EC 1.8.4.8). Catalysed by phosphoadenosine phosphosulfate reductase: BSQ88_06405.
Hydrogen sulfide => L-Cysteine. O-Acetyl-L-serine + Hydrogen sulfide <=> L-Cysteine + Acetate (R00897, EC 2.5.1.47). Catalysed by cysteine synthase: BSQ88_03175.

This pathway is Sulfur cycle - Fusobacterium necrophorum subsp. funduliforme.
KEGG pathway fnf01320
Class: Pathway map

Sulfur is one of the six most common chemical elements CHNOPS that constitute living organisms. This map shows a biogeochemical cycle of sulfur compounds and how different microorganisms are responsible for chemical transformations under different environments including atmospheric, hydrospheric and lithospheric environments. Details of chemical reactions and responsible enzymes are shown in map00920 for Sulfur metabolism. Here chemical transformations are represented by KEGG modules, including sulfur reduction from elemental sulfur to hydrogen sulfide by sulfur-reducing bacteria and archaea, sulfide oxidation from hydrogen sulfide to elemental sulfur by sulfur-oxidizing phototrophs, sulfur oxidataion from thiosulfate to sulfate by sulfur-oxidizing chemotrophs, dissimilatory sulfate reduction by sulfate-reducing bacteria and archaea, and assimilatory sulfate reduction by both prokaryotes and eukaryotes excluding animals.
